One subsystem of Rhizobium_leguminosarum_2A1_SEED_model (elenagasl/regolith-fertilization-models), a genome-scale metabolic model of Rhizobium leguminosarum: 17 reactions and 38 genes.
The model file names no subsystems; reactions are grouped by the subsystem or pathway that their identifiers have in BiGG, VMH, KEGG or MetaCyc, so a group may be only a fragment of its pathway.

- H2O + N-Acetyl-L-aspartate <-> Acetate + L-Aspartate in the cytosol_0. N-Acetyl-L-aspartate amidohydrolase (EC 3.5.1.15), encoded by fig|384.1066.peg.4977.
- H2O + O2 + L-Aspartate -> NH3 + H2O2 + Oxaloacetate in the cytosol_0. L-Aspartic acid:oxygen oxidoreductase (deaminating) (EC 1.4.3.16, 1.4.3.2), encoded by fig|384.1066.peg.678.
- 2-Oxoglutarate + L-Aspartate <-> L-Glutamate + Oxaloacetate in the cytosol_0. L-Aspartate:2-oxoglutarate aminotransferase (EC 2.6.1.1), encoded by fig|384.1066.peg.105 or fig|384.1066.peg.1027 or fig|384.1066.peg.7034 or fig|384.1066.peg.2983 or fig|384.1066.peg.21 or fig|384.1066.peg.5183 or fig|384.1066.peg.6612 or fig|384.1066.peg.4214 or fig|384.1066.peg.6779 or fig|384.1066.peg.6272 or fig|384.1066.peg.3692 or fig|384.1066.peg.8025 or fig|384.1066.peg.4943.
- 2 H2O + NAD + 1-Pyrroline-5-carboxylate <-> NADH + L-Glutamate + H+ in the cytosol_0. S 1 pyrroline 5 carboxylate NAD plus oxidoreductase (EC 1.5.1.12), encoded by fig|384.1066.peg.7281.
- H2O + NAD + L-Glutamate <-> NADH + NH3 + 2-Oxoglutarate + H+ in the cytosol_0. L-Glutamate:NAD+ oxidoreductase (deaminating) (EC 1.4.1.2, 1.4.1.3, 1.4.1.4), encoded by fig|384.1066.peg.1287 or fig|384.1066.peg.6678.
- 2-Oxoglutarate + GABA <-> L-Glutamate + 4-Oxobutanoate in the cytosol_0. 4-Aminobutanoate:2-oxoglutarate aminotransferase (EC 2.6.1.19), encoded by fig|384.1066.peg.1410.
- ATP + NH3 + L-Glutamate -> ADP + Phosphate + L-Glutamine + H+ in the cytosol_0. L-Glutamate:ammonia ligase (ADP-forming) (EC 6.3.1.2), encoded by fig|384.1066.peg.3952 or (fig|384.1066.peg.5313 or fig|384.1066.peg.6591 or fig|384.1066.peg.6592).
- H2O + L-Glutamine -> NH3 + L-Glutamate in the cytosol_0. L-Glutamine amidohydrolase (EC 3.5.1.2, 3.5.1.38, 6.3.5.4), encoded by fig|384.1066.peg.4229 or fig|384.1066.peg.4293.
- H2O + NADP + L-Glutamate <-> NADPH + NH3 + 2-Oxoglutarate + H+ in the cytosol_0. L-Glutamate:NADP+ oxidoreductase (deaminating) (EC 1.4.1.3, 1.4.1.4), encoded by fig|384.1066.peg.6661 or fig|384.1066.peg.6678 or fig|384.1066.peg.6677.
- NADP + 2 L-Glutamate <-> NADPH + 2-Oxoglutarate + L-Glutamine + H+ in the cytosol_0. L-Glutamate:NADP+ oxidoreductase (transaminating) (EC 1.4.1.13), encoded by (fig|384.1066.peg.5950 or fig|384.1066.peg.734) and fig|384.1066.peg.5949.
- H2O + NADP + 4-Oxobutanoate -> NADPH + Succinate + 2 H+ in the cytosol_0. Succinate-semialdehyde:NADP+ oxidoreductase (EC 1.2.1.16, 1.2.1.79), encoded by fig|384.1066.peg.6917.
- H2O + NAD + 4-Oxobutanoate -> NADH + Succinate + 2 H+ in the cytosol_0. Succinate-semialdehyde:NAD+ oxidoreductase (EC 1.2.1.16, 1.2.1.24), encoded by fig|384.1066.peg.6917.
- ATP + L-Aspartate + Citrulline <-> PPi + AMP + 2 H+ + L-Argininosuccinate in the cytosol_0. L-Citrulline:L-aspartate ligase (AMP-forming) (EC 6.3.4.5), encoded by fig|384.1066.peg.4654 or fig|384.1066.peg.1072.
- L-Argininosuccinate <-> L-Arginine + Fumarate in the cytosol_0. 2 Nomega L argininosuccinate arginine lyase fumarate forming (EC 4.3.2.1), encoded by fig|384.1066.peg.866.
- L-Aspartate <-> NH3 + Fumarate in the cytosol_0. L-Aspartate ammonia-lyase (EC 3.5.1.38, 4.3.1.1), encoded by fig|384.1066.peg.6906 or fig|384.1066.peg.7684.
- H2O + 2 ATP + CO2 + NH3 <-> 2 ADP + Phosphate + 3 H+ + Carbamoylphosphate in the cytosol_0. Carbon dioxide ammonia ligase ADP forming carbamate phosphorylating (EC 6.3.4.16, 6.3.4.16-), encoded by fig|384.1066.peg.4101.
- H2O + NAD + L-Alanine <-> NADH + NH3 + Pyruvate + H+ in the cytosol_0. L-Alanine:NAD+ oxidoreductase (deaminating) (EC 1.4.1.1), encoded by fig|384.1066.peg.3540.

Genes: fig|384.1066.peg.6917, fig|384.1066.peg.678, fig|384.1066.peg.866, fig|384.1066.peg.4977, fig|384.1066.peg.7281, fig|384.1066.peg.1287, fig|384.1066.peg.6678, fig|384.1066.peg.1410, fig|384.1066.peg.3952, fig|384.1066.peg.5313, fig|384.1066.peg.6591, fig|384.1066.peg.6592, fig|384.1066.peg.4101, fig|384.1066.peg.4229, fig|384.1066.peg.4293, fig|384.1066.peg.6661, fig|384.1066.peg.6677, fig|384.1066.peg.3540, fig|384.1066.peg.105, fig|384.1066.peg.1027, fig|384.1066.peg.7034, fig|384.1066.peg.2983, fig|384.1066.peg.21, fig|384.1066.peg.5183, fig|384.1066.peg.6612, fig|384.1066.peg.4214, fig|384.1066.peg.6779, fig|384.1066.peg.6272, fig|384.1066.peg.3692, fig|384.1066.peg.8025, fig|384.1066.peg.4943, fig|384.1066.peg.4654, fig|384.1066.peg.1072, fig|384.1066.peg.5950, fig|384.1066.peg.734, fig|384.1066.peg.5949, fig|384.1066.peg.6906, fig|384.1066.peg.7684

Subsystem: Alanine, aspartate and glutamate metabolism